The Consensus Genome-Scale Metabolic Model of Yeast (hongzhonglu/digital_cell_course): Transport [c, er]
Organism: Saccharomyces cerevisiae S288C
27 reactions and 3 genes.

reaction | equation | compartment | EC | gene rule | PMID
1D-myo-inositol 1-phosphate transport | 1D-myo-inositol 1-phosphate [endoplasmic reticulum] <=> 1D-myo-inositol 1-phosphate [cytoplasm] | several | - | - | -
ADP transport | ADP [cytoplasm] <=> ADP [endoplasmic reticulum] | several | - | - | -
ATP transport | ATP [cytoplasm] <=> ATP [endoplasmic reticulum] | several | - | - | -
CO2 transport | CO2 [cytoplasm] <=> CO2 [endoplasmic reticulum] | several | - | - | -
coenzyme A transport | CoA [cytoplasm] <=> CoA [endoplasmic reticulum] | several | - | - | -
dolichol phosphate transport | dolichyl phosphate [cytoplasm] <=> dolichyl phosphate [endoplasmic reticulum] | several | - | - | -
ergosta-5,6,22,24,(28)-tetraen-3beta-ol transport | ergosta-5,7,22,24(28)-tetraen-3beta-ol [cytoplasm] <=> ergosta-5,7,22,24(28)-tetraen-3beta-ol [endoplasmic reticulum] | several | - | - | -
ergosterol transport | ergosterol [endoplasmic reticulum] <=> ergosterol [cytoplasm] | several | - | - | -
H+ diffusion | H+ [cytoplasm] <=> H+ [endoplasmic reticulum] | several | - | - | -
hexacosanoyl-CoA transport | hexacosanoyl-CoA [cytoplasm] <=> hexacosanoyl-CoA [endoplasmic reticulum] | several | - | - | -
mannan transport | mannan [cytoplasm] <=> mannan [endoplasmic reticulum] | several | - | - | -
NADP(+) transport | NADP(+) [cytoplasm] <=> NADP(+) [endoplasmic reticulum] | several | - | - | -
NADPH transport | NADPH [cytoplasm] <=> NADPH [endoplasmic reticulum] | several | - | - | -
O2 transport | oxygen [cytoplasm] <=> oxygen [endoplasmic reticulum] | several | - | - | -
palmitoyl-CoA transport | palmitoyl-CoA [cytoplasm] <=> palmitoyl-CoA [endoplasmic reticulum] | several | - | - | -
squalene transport | squalene [cytoplasm] <=> squalene [endoplasmic reticulum] | several | - | - | -
squalene-2,3-epoxide transport | (S)-2,3-epoxysqualene [endoplasmic reticulum] <=> (S)-2,3-epoxysqualene [cytoplasm] | several | - | - | -
tetracosanoyl-CoA transport | tetracosanoyl-CoA [cytoplasm] <=> tetracosanoyl-CoA [endoplasmic reticulum] | several | - | - | -
water diffusion | H2O [cytoplasm] <=> H2O [endoplasmic reticulum] | several | - | AQY2 [YLL052C] or AQY1 [YPR192W] | -
long-chain base transport | long-chain base backbone [endoplasmic reticulum] => long-chain base backbone [cytoplasm] | several | - | - | -
long-chain base phosphate transport | long-chain base phosphate backbone [endoplasmic reticulum] => long-chain base phosphate backbone [cytoplasm] | several | - | - | -
Zinc transporter YKE4 | Zn(2+) [cytoplasm] <=> Zn(2+) [endoplasmic reticulum] | several | - | YKE4 [YIL023C] | -
acetate transport | acetate [cytoplasm] <=> acetate [endoplasmic reticulum] | several | - | - | -
O-phosphoethanolamine transport | H+ [cytoplasm] + O-phosphoethanolamine [cytoplasm] <=> H+ [endoplasmic reticulum] + O-phosphoethanolamine [endoplasmic reticulum] | several | - | - | -
UMP transport | UMP [cytoplasm] <=> UMP [endoplasmic reticulum] | several | - | - | -
glutathione transport | glutathione [cytoplasm] <=> glutathione [endoplasmic reticulum] | several | - | - | -
UDP-D-glucose transport | UDP-D-glucose [cytoplasm] <=> UDP-D-glucose [endoplasmic reticulum] | several | - | - | -